One subsystem of SRR9205690.asm1 (Gibbons-Lab/2021_microbiome_course_data), a genome-scale metabolic model of an organism or community that the file does not name: 4 reactions and 3 genes.
The model file names no subsystems; reactions are grouped by the subsystem or pathway that their identifiers have in BiGG, VMH, KEGG or MetaCyc, so a group may be only a fragment of its pathway.

1. Geranylgeranyltranstransferase, EC 2.5.1.81
   Geranylgeranyl diphosphate + Isopentenyl diphosphate => All trans Pentaprenyl diphosphate + Diphosphate  (cytosol)
   Genes: k141_62_117 or k141_72_60

2. Trans pentaprenyltranstransferase, EC 2.5.1.-
   Isopentenyl diphosphate + All trans Pentaprenyl diphosphate => All trans Hexaprenyl diphosphate + Diphosphate  (cytosol)
   Genes: k141_72_60

3. MECDPDH4E
   2-C-methyl-D-erythritol 2,4-cyclodiphosphate + Reduced ferredoxin + H+ <=> Oxidized ferredoxin + 1-hydroxy-2-methyl-2-(E)-butenyl 4-diphosphate + H2O  (cytosol)
   Genes: k141_62_126

4. 2C-methyl-D-erythritol 2,4 cyclodiphosphate dehydratase
   2-C-methyl-D-erythritol 2,4-cyclodiphosphate + NADPH => 1-hydroxy-2-methyl-2-(E)-butenyl 4-diphosphate + H2O + NADP+  (cytosol)
   Genes: k141_62_126

Subsystem: Terpenoid backbone biosynthesis